Propanoate metabolism in Fenollaria massiliensis (metagenomic species pangenome msp_1457)
Subsystem of Gut microbiome atlas model msp_1457, a genome-scale metabolic model of Fenollaria massiliensis (metagenomic species pangenome msp_1457). It holds 4 reactions.
The model file names no subsystems; reactions are grouped by the subsystem or pathway that their identifiers have in BiGG, VMH, KEGG or MetaCyc, so a group may be only a fragment of its pathway.

1. Acetyl-CoA:formate C-acetyltransferase, EC 2.3.1.54
   CoA + 2-Oxobutyrate → Formate + Propionyl-CoA  (cytosol)

2. acetyl-CoA:phosphate acetyltransferase, EC 2.3.1.8
   Phosphate + H+ + Propionyl-CoA ⇌ CoA + Propionyl phosphate  (cytosol)

3. ATP:acetate phosphotransferase, EC 2.7.2.1, 2.7.2.15
   ADP + Propionyl phosphate → ATP + H+ + Propionate  (cytosol)

4. Propanoyl-CoA:(acceptor) 2,3-oxidoreductase, EC 1.3.99.3
   Propionyl-CoA + Electron-transferring flavoprotein ⇌ Acrylyl-CoA + Reduced electron-transferring flavoprotein  (cytosol)